Phenylalanine metabolism in Enterococcus faecium DO
Subsystem of AGORA2 Enterococcus faecium DO, a genome-scale metabolic model of Enterococcus faecium DO, version 2.01. It holds 10 reactions and 9 genes.

- D-Erythrose 4-phosphate + H2O + Phosphoenolpyruvate => 2-Dehydro-3-deoxy-D-arabino-heptonate 7-phosphate + phosphate in the cytosol. 3-deoxy-D-arabino-heptulosonate 7-phosphate synthetase (EC 4.1.2.15), encoded by unknown genes and EFAEDRAFT_RS10925. MetaNetX MNXR1486.
- 2-Dehydro-3-deoxy-D-arabino-heptonate 7-phosphate => 3-Dehydroquinate + phosphate in the cytosol. 3-dehydroquinate synthase (EC 4.2.3.4), encoded by EFAEDRAFT_RS10920. MetaNetX MNXR1594.
- 3-Dehydroquinate => 3-Dehydroshikimate + H2O in the cytosol. 3-dehydroquinate dehydratase, irreversible (EC 4.2.1.10), encoded by EFAEDRAFT_RS08855. MetaNetX MNXR55233.
- 3-Dehydroshikimate + H+ + NADPH <=> NADP+ + Shikimate in the cytosol. shikimate dehydrogenase (EC 1.1.1.25), encoded by EFAEDRAFT_RS13040. MetaNetX MNXR55917.
- ATP + Shikimate => ADP + H+ + Shikimate 5-phosphate in the cytosol. shikimate kinase (EC 2.7.1.71), encoded by EFAEDRAFT_RS10900. MetaNetX MNXR4842.
- Phosphoenolpyruvate + Shikimate 5-phosphate <=> 5-O-(1-Carboxyvinyl)-3-phosphoshikimate + phosphate in the cytosol. 3-phosphoshikimate 1-carboxyvinyltransferase (EC 2.5.1.19), encoded by EFAEDRAFT_RS10905. MetaNetX MNXR4464.
- 5-O-(1-Carboxyvinyl)-3-phosphoshikimate => chorismate + phosphate in the cytosol. chorismate synthase (EC 4.2.3.5), encoded by EFAEDRAFT_RS10915. MetaNetX MNXR1160.
- L-Arogenate + Oxaloacetate <=> L-aspartate + Prephenate in the cytosol. L-arogenate:2-oxoglutarate aminotransferase (EC 2.6.1.57), encoded by EFAEDRAFT_RS03110. MetaNetX MNXR8691.
- H+ + Prephenate => CO2 + H2O + keto-phenylpyruvate in the cytosol. prephenate dehydratase (EC 4.2.1.51), encoded by EFAEDRAFT_RS10895. MetaNetX MNXR4404.
- 2-Oxoglutarate + L-phenylalanine <=> L-glutamate + keto-phenylpyruvate in the cytosol. Phenylalanine Transaminase (EC 2.6.1.1, 2.6.1.42, 2.6.1.5, 2.6.1.57, 2.6.1.58, 2.6.1.9), encoded by EFAEDRAFT_RS03110. Rhea 25155; KEGG R00694; MetaNetX MNXR102631.

Genes: EFAEDRAFT_RS10915, EFAEDRAFT_RS10925, EFAEDRAFT_RS10920, EFAEDRAFT_RS08855, EFAEDRAFT_RS03110, EFAEDRAFT_RS10895, EFAEDRAFT_RS10905, EFAEDRAFT_RS13040, EFAEDRAFT_RS10900